One subsystem of KBase model GCF_001027025.1, a genome-scale metabolic model of Kosmotoga pacifica: 5 reactions and 3 genes.
The model file names no subsystems; reactions are grouped by the subsystem or pathway that their identifiers have in BiGG, VMH, KEGG or MetaCyc, so a group may be only a fragment of its pathway.

- Tartrate -> H2O + Oxaloacetate in the cytosol. (R,R)-tartrate hydro-lyase (oxaloacetate-forming) (EC 4.2.1.32), encoded by IX53_RS06940 or IX53_RS06935. KEGG R00339.
- H2O + NAD + Glycolaldehyde -> NADH + 2 H+ + Glycolate in the cytosol. glycolaldehyde:NAD+ oxidoreductase (EC 1.2.1.21), no gene assigned. KEGG R01333.
- O2 + Glycolate -> H2O2 + Glyoxalate in the cytosol. Glycolate:oxygen 2-oxidoreductase (EC 1.1.3.15), encoded by IX53_RS05700. KEGG R00475.
- NAD + Glycerate -> NADH + H+ + Tartronate semialdehyde in the cytosol. (R)-Glycerate:NAD+ oxidoreductase (EC 1.1.1.60), no gene assigned. KEGG R01745.
- CO2 + Tartronate semialdehyde -> 2 Glyoxalate + H+ in the cytosol. glyoxylate carboxy-lyase (dimerizing; tartronate-semialdehyde-forming) (EC 4.1.1.47), no gene assigned. KEGG R00013.

Genes: IX53_RS06940, IX53_RS06935, IX53_RS05700

Subsystem: Glyoxylate and dicarboxylate metabolism